AGORA2 Cutibacterium acnes FZ1 2 0: Glycerophospholipid metabolism (part 1 of 2)
Organism: Cutibacterium acnes FZ1 2 0
160 reactions and 68 genes.

reaction | equation | compartment | EC | gene rule | PMID
AAGPH: 2-Acyl-1-(1-alkenyl)-sn-glycero-3-phosphate hydrolase | 2-Acyl-1-(1-Alkenyl)-Sn-Glycero-3-Phosphate + H2O ⇌ 1-Alkenyl-2-acylglycerol + 2 H+ + phosphate | cytosol | - | WP_032496928.1 | -
AAGCPT: CDPcholine:1-alkenyl-2-acylglycerol cholinephosphotransferase | 1-Alkenyl-2-acylglycerol + CDPcholine ⇌ Choline plasmalogen + CMP + H+ | cytosol | - | WP_002520043.1 | -
AGPAT120: 1-tetradecanoyl-sn-glycerol 3-phosphate O-acyltransferase (n-C12:0) | 1-acyl-sn-glycerol 3-phosphate(2-) + Dodecanoyl-ACP (n-C12:0ACP) → acyl carrier protein + 1,2-didodecanoyl-sn-glycerol 3-phosphate | cytosol | 2.3.1.51 | WP_002516511.1 or WP_002515236.1 or WP_002516470.1 or TIA1EST31_RS04470 or TIA1EST31_RS07375 or WP_002515343.1 or TIA1EST31_RS00500 | -
2MBCOATA: 2-methylbutanoyl-CoA[acyl-carrier-protein] transferase | 2-methylbutanoyl-CoA(4-) + acyl carrier protein ⇌ 2-methylbutanoyl-ACP,2-methylbutyryl-ACP + CoA | cytosol | 2.3.1.180 | TIA1EST31_RS06270 | -
AIHPDCOATA: 14-methyl-hexa-decanoyl-ACP[acyl-carrier-protein] transferase | 14-methyl-hexa-decanoyl-ACP + CoA ⇌ acyl carrier protein + fa12coa,Anteiso-C17:0 CoA Anteisoheptadecanoyl-CoA | cytosol | 2.3.1.180 | TIA1EST31_RS06270 | -
AIPDCOATA: 12-methyl-tetra-decanoyl-ACP[acyl-carrier-protein] transferase | 12-methyl-tetra-decanoyl-ACP + CoA ⇌ acyl carrier protein + fa4coa,Anteiso-C15:0 CoA Anteisopentadecanoyl-CoA | cytosol | 2.3.1.180 | TIA1EST31_RS06270 | -
IBCOATA: 2-methylpropionyl-CoA[acyl-carrier-protein] transferase | acyl carrier protein + isobutyryl-CoA(4-) ⇌ 2-methylpropionyl-ACP,isobutyryl-ACP + CoA | cytosol | 2.3.1.180 | TIA1EST31_RS06270 | -
IHDCOATA: 14-methyl-pentadecanoyl-ACP[acyl-carrier-protein] transferase | 14-methyl-pentadecanoyl-ACP + CoA ⇌ acyl carrier protein + fa6coa,Iso-C16:0 CoA Isohexadecanoyl-CoA | cytosol | 2.3.1.180 | TIA1EST31_RS06270 | -
IHPDCOATA: 15-methyl-hexa-decanoyl-ACP[acyl-carrier-protein] transferase | 15-methyl-hexa-decanoyl-ACP + CoA ⇌ acyl carrier protein + fa11coa, Iso-C17:0 CoA Isoheptadecanoyl-CoA | cytosol | 2.3.1.180 | TIA1EST31_RS06270 | -
IPDCOATA: 13-methyl-tetra-decanoyl-ACP[acyl-carrier-protein] transferase | 13-methyl-tetra-decanoyl-ACP + CoA ⇌ acyl carrier protein + fa3coa,Iso-C15:0 CoA Isopentadecanoyl-CoA | cytosol | 2.3.1.180 | TIA1EST31_RS06270 | -
ITDCOATA: 12-methyl-tridecanoyl-ACP[acyl-carrier-protein] transferase | 12-methyl-tridecanoyl-ACP + CoA ⇌ acyl carrier protein + fa1coa,Iso-C14:0 CoA Isotetradecanoyl-CoA | cytosol | 2.3.1.180 | TIA1EST31_RS06270 | -
IVCOATA: 3-methylbutanoyl-CoA[acyl-carrier-protein] transferase | acyl carrier protein + Isovaleryl-CoA ⇌ 3-methylbutanoyl-ACP,isovaleryl-ACP + CoA | cytosol | 2.3.1.180 | TIA1EST31_RS06270 | -
PMTCOATA: hexadecanoyl-ACP[acyl-carrier-protein] transferase | CoA + Palmitoyl-ACP (n-C16:0ACP) ⇌ acyl carrier protein + Palmitoyl-CoA (n-C16:0CoA) | cytosol | 2.3.1.180 | TIA1EST31_RS06270 | -
STCOATA: stearyl-ACP[acyl-carrier-protein] transferase | CoA + Octadecanoyl-ACP (n-C18:0ACP) ⇌ acyl carrier protein + Stearoyl-CoA (n-C18:0CoA) | cytosol | 2.3.1.180 | TIA1EST31_RS06270 | -
TDCOATA: tetradecanoyl-ACP[acyl-carrier-protein] transferase | CoA + Myristoyl-ACP (n-C14:0ACP) ⇌ acyl carrier protein + Tetradecanoyl-CoA (n-C14:0CoA) | cytosol | 2.3.1.180 | TIA1EST31_RS06270 | -
ACOAAGPAT140: myristoyl-1-acylglycerol-3-phosphate O-acyltransferase | 1-tetradecanoyl-sn-glycerol 3-phosphate + Tetradecanoyl-CoA (n-C14:0CoA) → CoA + 1,2-ditetradecanoyl-sn-glycerol 3-phosphate | cytosol | 2.3.1.51 | TIA1EST31_RS04470 or TIA1EST31_RS07375 or WP_002515343.1 or TIA1EST31_RS00500 or WP_002516511.1 or WP_002515236.1 or WP_002516470.1 | -
DASYN140: CDP-diacylglycerol synthetase (n-C14:0) | CTP + H+ + 1,2-ditetradecanoyl-sn-glycerol 3-phosphate → CDP-1,2-ditetradecanoylglycerol + Diphosphate | cytosol | 2.7.7.41 | TIA1EST31_RS03655 or WP_002516978.1 | -
PGSA140: Phosphatidylglycerol synthase (n-C14:0) | CDP-1,2-ditetradecanoylglycerol + Glycerol 3-phosphate → CMP + H+ + Phosphatidylglycerophosphate (ditetradecanoyl, n-C14:0) | cytosol | 2.7.8.5 | TIA1EST31_RS06165 or WP_002518986.1 or WP_002515483.1 or WP_002513638.1 or TIA1EST31_RS05800 or TIA1EST31_RS05805 | -
ACOAAGPAT180: stearoyl-1-acylglycerol-3-phosphate O-acyltransferase | 1-octadecanoyl-sn-glycerol 3-phosphate + Stearoyl-CoA (n-C18:0CoA) → CoA + 1,2-dioctadecanoyl-sn-glycerol 3-phosphate | cytosol | 2.3.1.51 | TIA1EST31_RS07375 or WP_002515343.1 or TIA1EST31_RS00500 or TIA1EST31_RS04470 or WP_002516470.1 or WP_002515236.1 or WP_002516511.1 | -
DASYN180: CDP-diacylglycerol synthetase (n-C18:0) | CTP + H+ + 1,2-dioctadecanoyl-sn-glycerol 3-phosphate → CDP-1,2-dioctadecanoylglycerol + Diphosphate | cytosol | 2.7.7.41 | WP_002516978.1 or TIA1EST31_RS03655 | -
PGSA180: Phosphatidylglycerol synthase (n-C18:0) | CDP-1,2-dioctadecanoylglycerol + Glycerol 3-phosphate → CMP + H+ + Phosphatidylglycerophosphate (dioctadecanoyl, n-C18:0) | cytosol | 2.7.8.5 | TIA1EST31_RS06165 or WP_002518986.1 or WP_002515483.1 or WP_002513638.1 or TIA1EST31_RS05800 or TIA1EST31_RS05805 | -
PGPP180: phosphatidylglycerol phosphate phosphatase (n-C18:0) | H2O + Phosphatidylglycerophosphate (dioctadecanoyl, n-C18:0) → Phosphatidylglycerol (dioctadecanoyl, n-C18:0) + phosphate | cytosol | 3.1.3.27 | - | -
CLPNS180: stearoyl-cardiolipin synthase | 2 Phosphatidylglycerol (dioctadecanoyl, n-C18:0) ⇌ cardiolipin (tetraoctadecanoyl, n-C18:0) + Glycerol | cytosol | 2.7.8.- | WP_002551204.1 or TIA1EST31_RS02665 | -
CLPNS140: myristoyl-cardiolipin synthase | 2 Phosphatidylglycerol (ditetradecanoyl, n-C14:0) ⇌ cardiolipin (tetratetradecanoyl, n-C14:0) + Glycerol | cytosol | 2.7.8.- | TIA1EST31_RS02665 or WP_002551204.1 | -
CLPNS160: palmitoyl-cardiolipin synthase | 2 Phosphatidylglycerol (dihexadecanoyl, n-C16:0) ⇌ cardiolipin (tetrahexadecanoyl, n-C16:0) + Glycerol | cytosol | 2.7.8.- | TIA1EST31_RS02665 or WP_002551204.1 | -
CLPNSAI15: anteisopentadecanoyl-cardiolipin synthase | 2 Phosphatidylglycerol (12-methyl-tetradecanoyl, anteiso-C15) ⇌ cardiolipin (12-methyl-tetradecanoyl, anteiso-C15) + Glycerol | cytosol | 2.7.8.- | WP_002551204.1 or TIA1EST31_RS02665 | -
CLPNSAI17: anteisoheptadecanoyl-cardiolipin synthase | 2 Phosphatidylglycerol (14-methyl-hexadecanoyl, anteiso-C17) ⇌ cardiolipin (14-methyl-hexadecanoyl, anteiso-C17) + Glycerol | cytosol | 2.7.8.- | TIA1EST31_RS02665 or WP_002551204.1 | -
CLPNSI14: isotetradecanoyl-cardiolipin synthase | 2 Phosphatidylglycerol (12-methyltridecanoyl, iso-C14) ⇌ cardiolipin (12-methyl-tridecanoyl, iso-C14) + Glycerol | cytosol | 2.7.8.- | TIA1EST31_RS02665 or WP_002551204.1 | -
CLPNSI15: isopentadecanoyl-cardiolipin synthase | 2 Phosphatidylglycerol (13-methyltetradecanoyl, iso-C15) ⇌ cardiolipin (13-methyl-tetradecanoyl, iso-C15) + Glycerol | cytosol | 2.7.8.- | WP_002551204.1 or TIA1EST31_RS02665 | -
CLPNSI16: isohexadecanoyl-cardiolipin synthase | 2 Phosphatidylglycerol (14-methylpentadecanoyl, iso-C16) ⇌ cardiolipin (14-methyl-pentadecanoyl, iso-C16) + Glycerol | cytosol | 2.7.8.- | WP_002551204.1 or TIA1EST31_RS02665 | -
CLPNSI17: isoheptadecanoyl-cardiolipin synthase | 2 Phosphatidylglycerol (15-methyl-hexadecanoyl, iso-C17) ⇌ cardiolipin (15-methyl-hexadecanoyl, iso-C17) + Glycerol | cytosol | 2.7.8.- | WP_002551204.1 or TIA1EST31_RS02665 | -
GLYK: Glycerol Kinase | ATP + Glycerol → ADP + Glycerol 3-phosphate + H+ | cytosol | 2.7.1.30 | WP_002543683.1 or TIA1EST31_RS00230 | -
G3PAT180: glycerol-3-phosphate acyltransferase (C18:0) | Glycerol 3-phosphate + Octadecanoyl-ACP (n-C18:0ACP) → 1-octadecanoyl-sn-glycerol 3-phosphate + acyl carrier protein | cytosol | 2.3.1.15 | - | -
AGPAT180: 1-octadecanoyl-sn-glycerol 3-phosphate O-acyltransferase (n-C18:0) | 1-octadecanoyl-sn-glycerol 3-phosphate + Octadecanoyl-ACP (n-C18:0ACP) → acyl carrier protein + 1,2-dioctadecanoyl-sn-glycerol 3-phosphate | cytosol | 2.3.1.51 | TIA1EST31_RS00500 or WP_002515343.1 or TIA1EST31_RS07375 or TIA1EST31_RS04470 or WP_002516470.1 or WP_002516511.1 or WP_002515236.1 | -
PAPA180: Phosphatidate phosphatase (n-C18:0) | H2O + 1,2-dioctadecanoyl-sn-glycerol 3-phosphate → 1,2-Diacyl-sn-glycerol (dioctadecanoyl, n-C18:0) + phosphate | cytosol | 3.1.3.4 | - | -
DAGK180: diacylglycerol kinase (n-C18:0) | 1,2-Diacyl-sn-glycerol (dioctadecanoyl, n-C18:0) + ATP → ADP + H+ + 1,2-dioctadecanoyl-sn-glycerol 3-phosphate | cytosol | 2.7.1.107 | WP_002543842.1 or WP_002516137.1 | -
LPLIPAL1A180: Lysophospholipase L1 (2-acylglycerophosphotidate, n-C18:0) | 1-octadecanoyl-sn-glycerol 3-phosphate + H2O → Glycerol 3-phosphate + H+ + octadecanoate (n-C18:0) | cytosol | 3.1.1.5 | (TIA1EST31_RS0111020 or WP_002520207.1 or TIA1EST31_RS0111025 or TIA1EST31_RS01720 or WP_002543775.1 or WP_073860679.1) or (TIA1EST31_RS00990 or TIA1EST31_RS00985 or TIA1EST31_RS04140 or TIA1EST31_RS04145) | -
G3PATAI17: anteisoheptadecanoyl-glycerol-3-phosphate O-acyltransferase | fa12coa,Anteiso-C17:0 CoA Anteisoheptadecanoyl-CoA + Glycerol 3-phosphate → 1-anteisoheptadecanoyl-sn-glycerol 3-phosphate (14-methyl-hexadecanoyl, anteiso-C17) + CoA | cytosol | 2.3.1.15 | - | -
ACOAAGPATAI17: anteisoheptadecanoyl-1-acylglycerol-3-phosphate O-acyltransferase | 1-anteisoheptadecanoyl-sn-glycerol 3-phosphate (14-methyl-hexadecanoyl, anteiso-C17) + fa12coa,Anteiso-C17:0 CoA Anteisoheptadecanoyl-CoA → CoA + 1,2-dianteisoheptadecanoyl-sn-glycerol 3-phosphate (14-methyl-hexadecanoyl, anteiso-C17) | cytosol | 2.3.1.51 | WP_002515343.1 or TIA1EST31_RS00500 or TIA1EST31_RS07375 or TIA1EST31_RS04470 or WP_002516470.1 or WP_002516511.1 or WP_002515236.1 | -
DASYNAI17: anteisoheptadecanoyl-phosphatidate cytidylyltransferase | CTP + H+ + 1,2-dianteisoheptadecanoyl-sn-glycerol 3-phosphate (14-methyl-hexadecanoyl, anteiso-C17) → CDP-1,2-dianteisoheptadecanoylglycerol (14-methyl-hexadecanoyl, anteiso-C17) + Diphosphate | cytosol | 2.7.7.41 | TIA1EST31_RS03655 or WP_002516978.1 | -
PGSAAI17: anteisoheptadecanoyl-CDPdiacylglycerolsn-glycerol-3-phosphate 3-phosphatidyltransferase | CDP-1,2-dianteisoheptadecanoylglycerol (14-methyl-hexadecanoyl, anteiso-C17) + Glycerol 3-phosphate → CMP + H+ + Phosphatidylglycerophosphate (14-methyl-hexadecanoyl, anteiso-C17) | cytosol | 2.7.8.5 | TIA1EST31_RS05805 or WP_002518986.1 or TIA1EST31_RS05800 or WP_002513638.1 or WP_002515483.1 or TIA1EST31_RS06165 | -
PGPPAI17: anteisoheptadecanoyl-Phosphatidylglycerophosphate phosphohydrolase | H2O + Phosphatidylglycerophosphate (14-methyl-hexadecanoyl, anteiso-C17) → Phosphatidylglycerol (14-methyl-hexadecanoyl, anteiso-C17) + phosphate | cytosol | 3.1.3.27 | - | -
PSSAAI17: anteisoheptadecanoyl-CDPdiacylglycerol-serine O-phosphatidyltransferase | CDP-1,2-dianteisoheptadecanoylglycerol (14-methyl-hexadecanoyl, anteiso-C17) + L-serine → CMP + H+ + Phosphatidylserine (14-methyl-hexadecanoyl, anteiso-C17) | cytosol | 2.7.8.8 | - | -
PSDAI17: anteisoheptadecanoyl-phosphatidylserine decarboxylase | H+ + Phosphatidylserine (14-methyl-hexadecanoyl, anteiso-C17) → CO2 + Phosphatidylethanolamine (14-methyl-hexadecanoyl, anteiso-C17) | cytosol | 4.1.1.65 | - | -
PAAI17P: anteisoheptadecanoyl-phosphatidic acid phosphatase | H2O + 1,2-dianteisoheptadecanoyl-sn-glycerol 3-phosphate (14-methyl-hexadecanoyl, anteiso-C17) → 1,2-Dianteisoheptadecanoyl-sn-glycerol + phosphate | cytosol | 3.1.3.4 | - | -
AIHDUDPMG: anteisoheptadecanoyl-UDP-glucosyltransferase (monoglucosyl) | 1,2-Dianteisoheptadecanoyl-sn-glycerol + UDPglucose ⇌ H+ + Monoglucosyl-1,2 dianteisoheptadecanoylglycerol + UDP | cytosol | - | - | -
AIHDUPDG: anteisoheptadecanoyl-UDP-glucosyltransferase (diglucosyl) | Monoglucosyl-1,2 dianteisoheptadecanoylglycerol + UDPglucose ⇌ Diglucosyl-1,2 dianteisoheptadecanoylglycerol + H+ + UDP | cytosol | - | - | -
IAHDGK: anteisoheptadecanoyl-Diacylglycerol kinase | 1,2-Dianteisoheptadecanoyl-sn-glycerol + ATP → ADP + H+ + 1,2-dianteisoheptadecanoyl-sn-glycerol 3-phosphate (14-methyl-hexadecanoyl, anteiso-C17) | cytosol | 2.7.1.107 | WP_002516137.1 or WP_002543842.1 | -
G3PATI17: isoheptadecanoyl-glycerol-3-phosphate O-acyltransferase | Glycerol 3-phosphate + fa11coa, Iso-C17:0 CoA Isoheptadecanoyl-CoA → 1-isoheptadecanoyl-sn-glycerol 3-phosphate (15-methyl-hexadecanoyl, iso-C17) + CoA | cytosol | 2.3.1.15 | - | -
ACOAAGPATI17: isoheptadecanoyl-1-acylglycerol-3-phosphate O-acyltransferase | 1-isoheptadecanoyl-sn-glycerol 3-phosphate (15-methyl-hexadecanoyl, iso-C17) + fa11coa, Iso-C17:0 CoA Isoheptadecanoyl-CoA → CoA + 1,2-diisoheptadecanoyl-sn-glycerol 3-phosphate (15-methyl-hexadecanoyl, iso-C17) | cytosol | 2.3.1.51 | TIA1EST31_RS04470 or WP_002515343.1 or TIA1EST31_RS00500 or TIA1EST31_RS07375 or WP_002515236.1 or WP_002516511.1 or WP_002516470.1 | -
DASYNI17: isoheptadecanoyl-phosphatidate cytidylyltransferase | CTP + H+ + 1,2-diisoheptadecanoyl-sn-glycerol 3-phosphate (15-methyl-hexadecanoyl, iso-C17) → CDP-1,2-diisoheptadecanoylglycerol (15-methyl-hexadecanoyl, iso-C17) + Diphosphate | cytosol | 2.7.7.41 | TIA1EST31_RS03655 or WP_002516978.1 | -
PGSAI17: isoheptadecanoyl-CDPdiacylglycerolsn-glycerol-3-phosphate 3-phosphatidyltransferase | CDP-1,2-diisoheptadecanoylglycerol (15-methyl-hexadecanoyl, iso-C17) + Glycerol 3-phosphate → CMP + H+ + Phosphatidylglycerophosphate (15-methyl-hexadecanoyl, iso-C17) | cytosol | 2.7.8.5 | TIA1EST31_RS06165 or TIA1EST31_RS05805 or TIA1EST31_RS05800 or WP_002518986.1 or WP_002513638.1 or WP_002515483.1 | -
PGPPI17: isoheptadecanoyl-Phosphatidylglycerophosphate phosphohydrolase | H2O + Phosphatidylglycerophosphate (15-methyl-hexadecanoyl, iso-C17) → Phosphatidylglycerol (15-methyl-hexadecanoyl, iso-C17) + phosphate | cytosol | 3.1.3.27 | - | -
PSSAI17: isoheptadecanoyl-CDPdiacylglycerol-serine O-phosphatidyltransferase | CDP-1,2-diisoheptadecanoylglycerol (15-methyl-hexadecanoyl, iso-C17) + L-serine → CMP + H+ + Phosphatidylserine (15-methyl-hexadecanoyl, iso-C17) | cytosol | 2.7.8.8 | - | -
PSDI17: isoheptadecanoyl-phosphatidylserine decarboxylase | H+ + Phosphatidylserine (15-methyl-hexadecanoyl, iso-C17) → CO2 + Phosphatidylethanolamine (15-methyl-hexadecanoyl, iso-C17) | cytosol | 4.1.1.65 | - | -
PAI17P: isoheptadecanoyl-phosphatidic acid phosphatase | H2O + 1,2-diisoheptadecanoyl-sn-glycerol 3-phosphate (15-methyl-hexadecanoyl, iso-C17) → 1,2-Diisoheptadecanoyl-sn-glycerol + phosphate | cytosol | 3.1.3.4 | - | -
IHDGK: isoheptadecanoyl-Diacylglycerol kinase | 1,2-Diisoheptadecanoyl-sn-glycerol + ATP → ADP + H+ + 1,2-diisoheptadecanoyl-sn-glycerol 3-phosphate (15-methyl-hexadecanoyl, iso-C17) | cytosol | 2.7.1.107 | WP_002516137.1 or WP_002543842.1 | -
G3PCT: glycerol-3-phosphate cytidylyltransferase | CTP + Glycerol 3-phosphate + H+ → CDPglycerol + Diphosphate | cytosol | 2.7.7.39 | - | -
G3PD1: Glycerol-3-Phosphate Dehydrogenase (NAD) | Glycerol 3-phosphate + NAD+ ⇌ Dihydroxyacetone phosphate + H+ + NADH | cytosol | 1.1.1.94 | - | -
ALKP: Alkaline Phosphatase | Dihydroxyacetone phosphate + H2O → glycerone + phosphate | cytosol | 3.1.3.1 | WP_002515785.1 or WP_002513310.1 or WP_002515873.1 or WP_002515940.1 | -
DHAK: dihydroxyacetone kinase | ATP + glycerone → ADP + Dihydroxyacetone phosphate + H+ | cytosol | 2.7.1.29 | TIA1EST31_RS07865 | -
G3PD5: glycerol-3-phosphate dehydrogenase (ubiquinone-8) | Glycerol 3-phosphate + Ubiquinone-8 → Dihydroxyacetone phosphate + Ubiquinol-8 | cytosol | 1.1.99.5 | WP_002516474.1 | -
G3PD6: glycerol-3-phosphate dehydrogenase (menaquinone-8) | Glycerol 3-phosphate + Menaquinone 8 → Dihydroxyacetone phosphate + Menaquinol 8 | cytosol | 1.1.99.5 | TIA1EST31_RS00445 and (TIA1EST31_RS00450 or WP_002516442.1) | -
G3PD7: glycerol-3-phosphate dehydrogenase (demethylmenaquinone-8) | 2-Demethylmenaquinone 8 + Glycerol 3-phosphate → 2-Demethylmenaquinol 8 + Dihydroxyacetone phosphate | cytosol | 1.1.99.5 | (WP_002516442.1 or TIA1EST31_RS00450) and TIA1EST31_RS00445 | -
G3PD8i: glycerol 3 phosphate dehydrogenase FAD irreversible | FAD + Glycerol 3-phosphate → Dihydroxyacetone phosphate + FADH2 | cytosol | - | (TIA1EST31_RS00450 or WP_002516442.1) or TIA1EST31_RS00445 or WP_002516474.1 | -
PGSA120: Phosphatidylglycerol synthase (n-C12:0) | CDP-1,2-didodecanoylglycerol + Glycerol 3-phosphate → CMP + H+ + Phosphatidylglycerophosphate (didodecanoyl, n-C12:0) | cytosol | 2.7.8.5 | TIA1EST31_RS06165 or TIA1EST31_RS05805 or WP_002513638.1 or WP_002518986.1 or WP_002515483.1 or TIA1EST31_RS05800 | -
PGSA141: Phosphatidylglycerol synthase (n-C14:1) | CDP-1,2-ditetradec-7-enoylglycerol + Glycerol 3-phosphate → CMP + H+ + Phosphatidylglycerophosphate (ditetradec-7-enoyl, n-C14:1) | cytosol | 2.7.8.5 | TIA1EST31_RS05805 or WP_002518986.1 or WP_002513638.1 or WP_002515483.1 or TIA1EST31_RS05800 or TIA1EST31_RS06165 | -
PGSA160: Phosphatidylglycerol synthase (n-C16:0) | CDP-1,2-dihexadecanoylglycerol + Glycerol 3-phosphate → CMP + H+ + Phosphatidylglycerophosphate (dihexadecanoyl, n-C16:0) | cytosol | 2.7.8.5 | TIA1EST31_RS06165 or TIA1EST31_RS05805 or WP_002513638.1 or WP_002518986.1 or TIA1EST31_RS05800 or WP_002515483.1 | -
PGSA161: Phosphatidylglycerol synthase (n-C16:1) | CDP-1,2-dihexadec-9-enoylglycerol + Glycerol 3-phosphate → CMP + H+ + Phosphatidylglycerophosphate (dihexadec-9-enoyl, n-C16:1) | cytosol | 2.7.8.5 | TIA1EST31_RS06165 or WP_002518986.1 or WP_002513638.1 or TIA1EST31_RS05800 or WP_002515483.1 or TIA1EST31_RS05805 | -
PGSA181: Phosphatidylglycerol synthase (n-C18:1) | CDP-1,2-dioctadec-11-enoylglycerol + Glycerol 3-phosphate → CMP + H+ + Phosphatidylglycerophosphate (dioctadec-11-enoyl, n-C18:1) | cytosol | 2.7.8.5 | TIA1EST31_RS06165 or WP_002513638.1 or WP_002518986.1 or WP_002515483.1 or TIA1EST31_RS05800 or TIA1EST31_RS05805 | -
PGSAAI15: anteisopentadecanoyl-CDPdiacylglycerolsn-glycerol-3-phosphate 3-phosphatidyltransferase | CDP-1,2-dianteisopentadecanoylglycerol (12-methyl-tetradecanoyl, anteiso-C15) + Glycerol 3-phosphate → CMP + H+ + Phosphatidylglycerophosphate (12-methyl-tetradecanoyl, anteiso-C15) | cytosol | 2.7.8.5 | TIA1EST31_RS05805 or WP_002513638.1 or WP_002518986.1 or WP_002515483.1 or TIA1EST31_RS05800 or TIA1EST31_RS06165 | -
PGSAI14: isotetradecanoyl-CDPdiacylglycerolsn-glycerol-3-phosphate 3-phosphatidyltransferase | CDP-1,2-diisotetradecanoylglycerol (12-methyl-tridecanoyl, iso-C14) + Glycerol 3-phosphate → CMP + H+ + Phosphatidylglycerophosphate (12-methyltridecanoyl, iso-C14) | cytosol | 2.7.8.5 | TIA1EST31_RS05805 or WP_002513638.1 or WP_002518986.1 or TIA1EST31_RS05800 or WP_002515483.1 or TIA1EST31_RS06165 | -
PGSAI15: isopentadecanoyl-CDPdiacylglycerolsn-glycerol-3-phosphate 3-phosphatidyltransferase | CDP-1,2-diisopentadecanoylglycerol (13-methyl-tetradecanoyl, iso-C15) + Glycerol 3-phosphate → CMP + H+ + Phosphatidylglycerophosphate (13-methyltetradecanoyl, iso-C15) | cytosol | 2.7.8.5 | TIA1EST31_RS05805 or WP_002518986.1 or WP_002515483.1 or WP_002513638.1 or TIA1EST31_RS05800 or TIA1EST31_RS06165 | -
PGSAI16: isohexadecanoyl-CDPdiacylglycerolsn-glycerol-3-phosphate 3-phosphatidyltransferase | CDP-1,2-diisohexadecanoylglycerol (14-methyl-pentadecanoyl, iso-C16) + Glycerol 3-phosphate → CMP + H+ + Phosphatidylglycerophosphate (14-methylpentadecanoyl, iso-C16) | cytosol | 2.7.8.5 | TIA1EST31_RS05805 or WP_002515483.1 or WP_002518986.1 or WP_002513638.1 or TIA1EST31_RS05800 or TIA1EST31_RS06165 | -
PSSA180: Phosphatidylserine syntase (n-C18:0) | CDP-1,2-dioctadecanoylglycerol + L-serine → CMP + H+ + phosphatidylserine (dioctadecanoyl, n-C18:0) | cytosol | 2.7.8.8 | - | -
PSD180: Phosphatidylserine decarboxylase (n-C18:0) | H+ + phosphatidylserine (dioctadecanoyl, n-C18:0) → CO2 + phosphatidylethanolamine (dioctadecanoyl, n-C18:0) | cytosol | 4.1.1.65 | - | -
ACOAAGPAT160: palmitoyl-1-acylglycerol-3-phosphate O-acyltransferase | 1-hexadecanoyl-sn-glycerol 3-phosphate + Palmitoyl-CoA (n-C16:0CoA) → CoA + 1,2-dihexadecanoyl-sn-glycerol 3-phosphate | cytosol | 2.3.1.51 | WP_002515343.1 or TIA1EST31_RS00500 or TIA1EST31_RS07375 or TIA1EST31_RS04470 or WP_002516470.1 or WP_002515236.1 or WP_002516511.1 | -
DASYN160: CDP-diacylglycerol synthetase (n-C16:0) | CTP + H+ + 1,2-dihexadecanoyl-sn-glycerol 3-phosphate → CDP-1,2-dihexadecanoylglycerol + Diphosphate | cytosol | 2.7.7.41 | TIA1EST31_RS03655 or WP_002516978.1 | -
ACOAAGPATI14: isotetradecanoyl-1-acylglycerol-3-phosphate O-acyltransferase | 1-isotetradecanoyl-sn-glycerol 3-phosphate (12-methyl-tridecanoyl, iso-C14) + fa1coa,Iso-C14:0 CoA Isotetradecanoyl-CoA → CoA + H+ + 1,2-diisotetradecanoyl-sn-glycerol 3-phosphate (12-methyl-tridecanoyl, iso-C14) | cytosol | 2.3.1.51 | TIA1EST31_RS04470 or TIA1EST31_RS00500 or WP_002515343.1 or TIA1EST31_RS07375 or WP_002515236.1 or WP_002516511.1 or WP_002516470.1 | -
DASYNI14: isotetradecanoyl-phosphatidate cytidylyltransferase | CTP + H+ + 1,2-diisotetradecanoyl-sn-glycerol 3-phosphate (12-methyl-tridecanoyl, iso-C14) → CDP-1,2-diisotetradecanoylglycerol (12-methyl-tridecanoyl, iso-C14) + Diphosphate | cytosol | 2.7.7.41 | TIA1EST31_RS03655 or WP_002516978.1 | -
ACOAAGPATI15: isopentadecanoyl-1-acylglycerol-3-phosphate O-acyltransferase | 1-isopentadecanoyl-sn-glycerol 3-phosphate (13-methyl-tetradecanoyl, iso-C15) + fa3coa,Iso-C15:0 CoA Isopentadecanoyl-CoA → CoA + H+ + 1,2-diisopentadecanoyl-sn-glycerol 3-phosphate (13-methyl-tetradecanoyl, iso-C15) | cytosol | 2.3.1.51 | WP_002516470.1 or WP_002515236.1 or WP_002516511.1 or WP_002515343.1 or TIA1EST31_RS07375 or TIA1EST31_RS00500 or TIA1EST31_RS04470 | -
DASYNI15: isopentadecanoyl-phosphatidate cytidylyltransferase | CTP + H+ + 1,2-diisopentadecanoyl-sn-glycerol 3-phosphate (13-methyl-tetradecanoyl, iso-C15) → CDP-1,2-diisopentadecanoylglycerol (13-methyl-tetradecanoyl, iso-C15) + Diphosphate | cytosol | 2.7.7.41 | TIA1EST31_RS03655 or WP_002516978.1 | -
ACOAAGPATI16: isohexadecanoyl-1-acylglycerol-3-phosphate O-acyltransferase | 1-isohexadecanoyl-sn-glycerol 3-phosphate (14-methyl-pentadecanoyl, iso-C16) + fa6coa,Iso-C16:0 CoA Isohexadecanoyl-CoA → CoA + H+ + 1,2-diisohexadecanoyl-sn-glycerol 3-phosphate (14-methyl-pentadecanoyl, iso-C16) | cytosol | 2.3.1.51 | WP_002516470.1 or WP_002515236.1 or WP_002516511.1 or WP_002515343.1 or TIA1EST31_RS00500 or TIA1EST31_RS07375 or TIA1EST31_RS04470 | -
DASYNI16: isohexadecanoyl-phosphatidate cytidylyltransferase | CTP + H+ + 1,2-diisohexadecanoyl-sn-glycerol 3-phosphate (14-methyl-pentadecanoyl, iso-C16) → CDP-1,2-diisohexadecanoylglycerol (14-methyl-pentadecanoyl, iso-C16) + Diphosphate | cytosol | 2.7.7.41 | TIA1EST31_RS03655 or WP_002516978.1 | -
ACOAAGPATAI15: anteisopentadecanoyl-1-acylglycerol-3-phosphate O-acyltransferase | 1-anteisopentadecanoyl-sn-glycerol 3-phosphate (12-methyl-tetradecanoyl, anteiso-C15) + fa4coa,Anteiso-C15:0 CoA Anteisopentadecanoyl-CoA → CoA + H+ + 1,2-dianteisopentadecanoyl-sn-glycerol 3-phosphate (12-methyl-tetradecanoyl, anteiso-C15) | cytosol | 2.3.1.51 | TIA1EST31_RS04470 or TIA1EST31_RS00500 or WP_002515343.1 or TIA1EST31_RS07375 or WP_002516511.1 or WP_002515236.1 or WP_002516470.1 | -
DASYNAI15: anteisopentadecanoyl-phosphatidate cytidylyltransferase | CTP + H+ + 1,2-dianteisopentadecanoyl-sn-glycerol 3-phosphate (12-methyl-tetradecanoyl, anteiso-C15) → CDP-1,2-dianteisopentadecanoylglycerol (12-methyl-tetradecanoyl, anteiso-C15) + Diphosphate | cytosol | 2.7.7.41 | WP_002516978.1 or TIA1EST31_RS03655 | -
DASYN120: CDP-diacylglycerol synthetase (n-C12:0) | CTP + H+ + 1,2-didodecanoyl-sn-glycerol 3-phosphate → CDP-1,2-didodecanoylglycerol + Diphosphate | cytosol | 2.7.7.41 | TIA1EST31_RS03655 or WP_002516978.1 | -
AGPAT140: 1-tetradecanoyl-sn-glycerol 3-phosphate O-acyltransferase (n-C14:0) | 1-tetradecanoyl-sn-glycerol 3-phosphate + Myristoyl-ACP (n-C14:0ACP) → acyl carrier protein + 1,2-ditetradecanoyl-sn-glycerol 3-phosphate | cytosol | 2.3.1.51 | TIA1EST31_RS04470 or WP_002515343.1 or TIA1EST31_RS07375 or TIA1EST31_RS00500 or WP_002516511.1 or WP_002515236.1 or WP_002516470.1 | -
AGPAT141: 1-tetradec-7-enoyl-sn-glycerol 3-phosphate O-acyltransferase (n-C14:1) | 1-tetradec-7-enoyl-sn-glycerol 3-phosphate + cis-tetradec-7-enoyl-[acyl-carrier protein] (n-C14:1) → acyl carrier protein + 1,2-ditetradec-7-enoyl-sn-glycerol 3-phosphate | cytosol | 2.3.1.51 | WP_002515343.1 or TIA1EST31_RS00500 or TIA1EST31_RS07375 or TIA1EST31_RS04470 or WP_002516470.1 or WP_002516511.1 or WP_002515236.1 | -